Organism: Pseudomonas aeruginosa (strain PA7)
Category: Metabolite Pathway / Metabolic
Propagated by homology from SMP0641486

Summary
Phospholipids are membrane components in E. coli. The major phospholipids of E. coli are phosphatidylethanolamine, phosphatidylglycerol, and cardiolipin. All phospholipids contain sn-glycerol-3-phosphate esterified with fatty acids at the sn-1 and sn-2 positions. The reaction starts from a glycerone phosphate (dihydroxyacetone phosphate) produced in glycolysis. The glycerone phosphate is transformed into an sn-glycerol 3-phosphate (glycerol 3 phosphate) by NADPH-driven glycerol-3-phosphate dehydrogenase. sn-Glycerol 3-phosphate is transformed to a 1-acyl-sn-glycerol 3-phosphate (lysophosphatidic acid). This can be achieved by an sn-glycerol-3-phosphate acyltransferase that interacts either with a long-chain acyl-CoA or with an acyl-[acp]. The 1-acyl-sn-glycerol 3-phosphate is transformed into a 1,2-diacyl-sn-glycerol 3-phosphate (phosphatidic acid) through a 1-acylglycerol-3-phosphate O-acyltransferase. This compound is then converted into a CPD-diacylglycerol through a CTP phosphatidate cytididyltransferase. CPD-diacylglycerol can be transformed either into an L-1-phosphatidylserine or an L-1-phosphatidylglycerol-phosphate through a phosphatidylserine synthase or a phosphatidylglycerophosphate synthase, respectively. The L-1-phosphatidylserine transforms into L-1-phosphatidylethanolamine through a phosphatidylserine decarboxylase. On the other hand, L-1-phosphatidylglycerol-phosphate gets transformed into an L-1-phosphatidyl-glycerol through a phosphatidylglycerophosphatase. These 2 products combine to produce a cardiolipin and an ethanolamine. The L-1 phosphatidyl-glycerol can also interact with cardiolipin synthase resulting in a glycerol and a cardiolipin.

Pathway: Cardiolipin Biosynthesis CL(16:1(9Z)/17:0cycw7/16:1(9Z)/17:0cycw7) (SMP0675273)